Propanoate metabolism in an organism or community that the file does not name
Subsystem of SRR9220127.asm1 (Gibbons-Lab/2021_microbiome_course_data), a genome-scale metabolic model of an organism or community that the file does not name. It holds 6 reactions and 6 genes.
The model file names no subsystems; reactions are grouped by the subsystem or pathway that their identifiers have in BiGG, VMH, KEGG or MetaCyc, so a group may be only a fragment of its pathway.

1. Acetyl-CoA synthase (propionate) (ACS2), EC 6.2.1.17
   ATP + CoA + Propionate (n-C3:0) => AMP + Propanoyl-CoA + Diphosphate  (cytosol)
   Genes: k141_472_90 or k141_507_5 or k141_509_69

2. PACPT_1
   CoA + Propionyladenylate <=> AMP + Propanoyl-CoA  (cytosol)
   Genes: k141_507_5 or k141_509_69

3. Propionyl-CoA carboxylase (PPCOAC), EC 6.4.1.3
   ATP + Bicarbonate + Propanoyl-CoA => ADP + H+ + (S)-Methylmalonyl-CoA + Phosphate  (cytosol)
   Genes: k141_254_1 or (k141_254_1 and k141_796_2)

4. PPNDH2
   FAD + Propanoyl-CoA <=> FADH2 + Propenoyl-CoA  (cytosol)
   Genes: k141_383_6

5. APAT_1
   ATP + Propionate (n-C3:0) <=> Propionyladenylate + Diphosphate  (cytosol)
   Genes: k141_507_5 or k141_509_69

6. (S)-Methylmalonate semialdehyde:NAD+ oxidoreductase (CoA-propanoylating) (MMTSAO), EC 1.2.1.27
   CoA + (S)-Methylmalonate semialdehyde + NAD+ => CO2 + NADH + Propanoyl-CoA  (cytosol)
   Genes: k141_383_6

Genes: k141_472_90, k141_507_5, k141_509_69, k141_383_6, k141_254_1, k141_796_2